One subsystem of Model Exported from COBRA Toolbox (emilpaulitz/PCM), a genome-scale metabolic model of Arabidopsis thaliana: 3 reactions and 5 genes.

reaction | equation | compartment | EC | gene rule | PMID
S-adenosyl-L-homocysteine hydrolase | H2O, water + Adenosylhomocysteine => Homocysteine + Adenosine | chloroplast | 3.13.2.1 | Potri.001G320500 or Potri.017G059400 | -
5-Methyltetrahydropteroyltri-L-glutamate:L-homocysteine S-methyltransferase | Homocysteine + 5-Methyltetrahydropteroyltri-L-glutamate => L-Methionine + Tetrahydropteroyltri-L-glutamate | chloroplast | 2.1.1.14 | LOC116256351 | -
ATP:L-methionine S-adenosyltransferase | H2O, water + Adenosine 5-triphosphate + L-Methionine => Orthophosphate + Diphosphate, Pyrophosphate + S-Adenosylmethionine | chloroplast | 2.5.1.6 | GRMZM2G120302_T02.CDS or GRMZM2G120302_T01.CDS | -

Subsystem: MetaCyc:S-adenosyl-L-methionine salvage II